AGORA2 Lactobacillus paracasei subsp paracasei Lpp226: Alanine and aspartate metabolism
Organism: Lactobacillus paracasei subsp paracasei Lpp226
10 reactions and 12 genes.
Reactions are grouped by the subsystem they have in other AGORA2 strains.

- L-alanine + H2O + NAD+ => H+ + NADH + Ammonium + Pyruvate in the cytoplasm. L-alanine dehydrogenase (EC 1.4.1.1), encoded by 1256226.3.2610.peg.
- L-alanine <=> D-alanine in the cytoplasm. Alanine Racemase (EC 5.1.1.1), encoded by 1256226.3.2707.peg.
- 2 D-alanine + ATP => ADP + D-Alanyl-D-alanine + H+ + phosphate in the cytoplasm. D-alanine--D-alanine ligase (EC 6.3.2.4), no gene assigned.
- N-acetyl-L-aspartate(2-) + H2O => Acetate + L-aspartate in the cytoplasm. N-Acetyl-L-Aspartate Amidohydrolase (EC 3.5.1.15), encoded by LPP226_RS10525.
- L-aspartate + ATP + L-citrulline => AMP + N(omega)-(L-Arginino)succinate + H+ + Diphosphate in the cytoplasm. Argininosuccinate Synthase (EC 6.3.4.5), encoded by 1256226.3.2461_23.peg.
- N(omega)-(L-Arginino)succinate <=> L-arginine + Fumarate in the cytoplasm. Argininosuccinate Lyase (EC 4.3.2.1), encoded by 1256226.3.2460_26.peg or 1256226.3.702_25.peg.
- L-aspartate + ATP + L-glutamine + H2O => AMP + L-asparagine + L-glutamate + H+ + Diphosphate in the cytoplasm. Asparagine Synthase (Glutamine-Hydrolysing) (EC 6.3.5.4), encoded by 1256226.3.513_11.peg.
- L-asparagine + H2O => L-aspartate + Ammonium in the cytoplasm. L-Asparagine Amidohydrolase / Cyanoamino Acid Metabolism / Nitrogen Metabolism Ec:3.5.1.1 Ec:3.5.1.38, encoded by 1256226.3.1828_15.peg.
- L-aspartate => Fumarate + Ammonium in the cytoplasm. L-aspartase (EC 4.3.1.1), encoded by LPP226_RS02820 or WP_012492197.1.
- 2-Oxoglutarate + L-aspartate <=> L-glutamate + Oxaloacetate in the cytoplasm. Aspartate Transaminase (EC 2.6.1.1), encoded by 1256226.3.2293.peg or 1256226.3.728.peg.

Genes: 1256226.3.2610.peg, 1256226.3.2707.peg, 1256226.3.2460_26.peg, 1256226.3.702_25.peg, 1256226.3.2461_23.peg, 1256226.3.513_11.peg, LPP226_RS02820, WP_012492197.1, 1256226.3.2293.peg, 1256226.3.728.peg, LPP226_RS10525, 1256226.3.1828_15.peg